747.973 (emmamglass/PATHGENN): One carbon pool by folate
Organism: Pasteurella multocida
15 reactions and 12 genes.
The model file names no subsystems; reactions are grouped by the subsystem or pathway that their identifiers have in BiGG, VMH, KEGG or MetaCyc, so a group may be only a fragment of its pathway.
Gene identifiers with a prefix, such as msd:MYSTI_06963, appear to be sequence matches in KEGG and can belong to other species.

reaction | equation | compartment | EC | gene rule | PMID
rxn24149_c: RXN-6321 | 5-Formyltetrahydrofolate + H+ -> H2O + 5-10-Methenyltetrahydrofolate | cytosol | 2.1.2.10 | msd:MYSTI_06963 | -
rxn35343_c: N2-Formyl-N1-(5-phospho-D-ribosyl)glycinamide formyltransferase | N-Formyl-GAR + 2 H+ + Tetrahydrofolate <-> 5-10-Methenyltetrahydrofolate + GAR + H2O | cytosol | 2.1.2.2 | pdag:4362423_00042 or pdag:4362423_01346 | -
rxn35246_c: Methenyltetrahydrofolate Cyclohydrolase | H+ + 10-Formyltetrahydrofolate <-> H2O + 5-10-Methenyltetrahydrofolate | cytosol | 3.5.4.9 | pdag:4362423_00092 | -
rxn32777_c: Methylenetetrahydrofolate Dehydrogenase (Nadp+) | NADPH + 5-10-Methenyltetrahydrofolate <-> NADP + 5-10-Methylenetetrahydrofolate | cytosol | 1.5.1.5 | pdag:4362423_00092 | -
rxn35346_c: 5-Methyltetrahydrofolate:Nad+ Oxidoreductase | NADH + H+ + 5-10-Methylenetetrahydrofolate <-> NAD + 5-Methyltetrahydrofolate | cytosol | 1.5.1.20 | pdag:4362423_00965 | -
rxn31870_c: 5,10-methylenetetrahydrofolate reductase (FADH)-(NADP) | NADPH + H+ + 5-10-Methylenetetrahydrofolate <-> NADP + 5-Methyltetrahydrofolate | cytosol | 1.5.1.20 | pdag:4362423_00965 | -
rxn32228_c: 5-Formyltetrahydrofolate Cyclo-Ligase | ATP + 5-Formyltetrahydrofolate -> ADP + Phosphate + 5-10-Methenyltetrahydrofolate | cytosol | 6.3.3.2 | pdag:4362423_02032 | -
rxn12649_c: 5,6,7,8-Tetrahydrofolate:Nadp+ Oxidoreductase | Folate + 2 NADPH + 2 H+ <-> 2 NADP + Tetrahydrofolate | cytosol | 1.5.1.3 | this:HZT40_08735 or pdag:4362423_00051 | -
rxn30104_c: 5,6,7,8-tetrahydrofolate:NADP+ oxidoreductase | NADP + Tetrahydrofolate <-> NADPH + H+ + Dihydrofolate | cytosol | 1.5.1.3 | this:HZT40_08735 or pdag:4362423_00051 | -
rxn01601_c: Dihydrofolate:NAD+ oxidoreductase | Dihydrofolate + NAD <-> NADH + H+ + Folate | cytosol | 1.5.1.3 | this:HZT40_08735 or pdag:4362423_00051 | -
rxn14120_c: 5,6,7,8-Tetrahydrofolate:NAD+ oxidoreductase | 2 NAD + Tetrahydrofolate <-> 2 NADH + 2 H+ + Folate | cytosol | 1.5.1.3 | this:HZT40_08735 or pdag:4362423_00051 | -
rxn01602_c: Dihydrofolate:NADP+ oxidoreductase | NADP + Dihydrofolate <-> NADPH + H+ + Folate | cytosol | 1.5.1.3 | this:HZT40_08735 or pdag:4362423_00051 | -
rxn32434_c: 5,6,7,8-Tetrahydrofolate:NAD+ oxidoreductase | NADH + H+ + Dihydrofolate <-> NAD + Tetrahydrofolate | cytosol | 1.5.1.3 | this:HZT40_08735 or pdag:4362423_00051 | -
rxn31923_c: Formate--Tetrahydrofolate Ligase | ATP + Formate + Tetrahydrofolate <-> ADP + Phosphate + 10-Formyltetrahydrofolate | cytosol | 6.3.4.3 | asac:ATHSA_0965 | -
rxn30128_c: 10-Formyltetrahydrofolate:L-methionyl-tRNA N-formyltransferase | L-Methionyl-tRNA + 10-Formyltetrahydrofolate <-> N-Formylmethionyl-tRNA + H+ + Tetrahydrofolate | cytosol | 2.1.2.9 | eat:EAT1b_2867 or haxi:HAALTHF_00280n or pdag:4362423_01852 | -

Genes: this:HZT40_08735, pdag:4362423_00051, pdag:4362423_00042, pdag:4362423_01346, msd:MYSTI_06963, asac:ATHSA_0965, pdag:4362423_00092, eat:EAT1b_2867, haxi:HAALTHF_00280n, pdag:4362423_01852, pdag:4362423_00965, pdag:4362423_02032